D-fructuronate degradation in Nostoc punctiforme
Subsystem of Nostoc-punctiforme (paromita98/RECONSTRUCTION-OF-GENOME-SCALE-METABOLIC-MODEL), a genome-scale metabolic model of Nostoc punctiforme. It holds 5 reactions.

reaction | equation | compartment | EC | gene rule | PMID
ATP:2-dehydro-3-deoxy-D-gluconate 6-phosphotransferase | ATP + 2-keto-3-deoxygluconate → H+ + ADP + 2-Keto-3-deoxy-6-phosphogluconate | cytosol | 2.7.1.178, 2.7.1.45 | - | -
2-dehydro-3-deoxy-D-gluconate-6-phosphate D-glyceraldehyde-3-phosphate-lyase | 2-Keto-3-deoxy-6-phosphogluconate ⇌ Pyruvate + Glyceraldehyde3-phosphate | cytosol | 4.1.2.55, 4.1.2.14 | - | -
2-dehydro-3-deoxy-D-galactonate-6-phosphate D-glyceraldehyde-3-phosphate-lyase (pyruvate-forming) | 2-Dehydro-3-deoxy-D-galactonate 6-phosphate ⇌ Pyruvate + Glyceraldehyde3-phosphate | cytosol | 4.1.2.55, 4.1.2.14 | - | -
D-4-Hydroxy-2-oxoglutarate glyoxylate-lyase | (2R)-2-hydroxy-4-oxopentanedioate ⇌ Pyruvate + Glyoxalate | cytosol | 4.1.2.55, 4.1.2.14 | - | -
ATP:2-dehydro-3-deoxy-D-gluconate 6-phosphotransferase | ATP + 2-keto-3-deoxygluconate → H+ + ADP + 2-Dehydro-3-deoxy-D-galactonate 6-phosphate | cytosol | 2.7.1.178, 2.7.1.45 | - | -